Fatty acid synthesis in Bacteroides fragilis 638R
Subsystem of Bacteroides fragilis 638R (maitevs/proyecto_redes), a genome-scale metabolic model of Bacteroides fragilis 638R. It holds 81 reactions and 16 genes.
The model file names no subsystems; reactions are grouped by the subsystem or pathway that their identifiers have in BiGG, VMH, KEGG or MetaCyc, so a group may be only a fragment of its pathway.

- ATP-energy + CoA + Hexadecanoate (n-C16:0) → AMP + Palmityl-CoA + Diphosphate in the cytosol. C160 Fatty Acid Activation, encoded by 862962.26.peg.4543 or 862962.26.peg.1876 or 862962.26.peg.2302 or 862962.26.peg.381 or 862962.26.peg.3849.
- ATP-energy + CoA + Octadecanoate (n-C18:0) → AMP + Diphosphate + Stearoyl-CoA (n-C18:0CoA) in the cytosol. C180 Fatty Acid Activation, encoded by 862962.26.peg.4543 or 862962.26.peg.1876 or 862962.26.peg.2302 or 862962.26.peg.381 or 862962.26.peg.3849.
- ATP-energy + CoA + Octadecenoate (N-C18:1) → AMP + Octadecenoyl-CoA (n-C18:1CoA) + Diphosphate in the cytosol. C181 Fatty Acid Activation, encoded by 862962.26.peg.4543 or 862962.26.peg.1876 or 862962.26.peg.2302 or 862962.26.peg.381 or 862962.26.peg.3849.
- 2-methylpropionyl-ACP,isobutyryl-ACP + H+ + Malonyl-[acyl-carrier protein] → 4-methyl-3-oxo-pentanoyl-ACP + Acyl carrier protein + CO2 in the cytosol. 2-methylpropionyl-ACPmalonyl-[acyl-carrier-protein] C-acyltransferase (decarboxylating), encoded by (862962.26.peg.4108 or 862962.26.peg.1468 or 862962.26.peg.3169) and 862962.26.peg.168.
- 4-methyl-3-oxo-pentanoyl-ACP + H+ + NADPH ⇌ 4-methyl-3-hydroxy-pentanoyl-ACP + NADP+ in the cytosol. 4-methyl-3-oxo-pentanoyl-ACPNADP+ oxidoreductase, encoded by 862962.26.peg.4139 or 862962.26.peg.3470 or 862962.26.peg.1467 or 862962.26.peg.1570 or 862962.26.peg.2240.
- 4-methyl-3-hydroxy-pentanoyl-ACP → 4-methyl-trans-pent-2-enoyl-ACP + H2O in the cytosol. 4-methyl-3-hydroxy-pentanoyl-ACP hydro-lyase, encoded by 862962.26.peg.906.
- 4-methyl-trans-pent-2-enoyl-ACP + H+ + NADH → 4-methyl-pentanoyl-ACP + NAD+ in the cytosol. 4-methyl-trans-pent-2-enoyl-ACPNAD+ oxidoreductase (A-specific), encoded by 862962.26.peg.973.
- 4-methyl-pentanoyl-ACP + H+ + Malonyl-[acyl-carrier protein] → 6-methyl-3-oxo-heptanoyl-ACP + Acyl carrier protein + CO2 in the cytosol. 4-methyl-pentanoyl-ACPmalonyl-[acyl-carrier-protein] C-acyltransferase (decarboxylating), encoded by (862962.26.peg.4108 or 862962.26.peg.1468 or 862962.26.peg.3169) and 862962.26.peg.168.
- 6-methyl-3-oxo-heptanoyl-ACP + H+ + NADPH ⇌ 6-methyl-3-hydroxy-heptanoyl-ACP + NADP+ in the cytosol. 6-methyl-3-oxo-heptanoyl-ACPNADP+ oxidoreductase, encoded by 862962.26.peg.4139 or 862962.26.peg.3470 or 862962.26.peg.1467 or 862962.26.peg.1570 or 862962.26.peg.2240.
- 6-methyl-3-hydroxy-heptanoyl-ACP → 6-methyl-trans-hept-2-enoyl-ACP + H2O in the cytosol. 6-methyl-3-hydroxy-heptanoyl-ACP hydro-lyase, encoded by 862962.26.peg.906.
- 6-methyl-trans-hept-2-enoyl-ACP + H+ + NADH → 6-methyl-heptanoyl-ACP + NAD+ in the cytosol. 6-methyl-trans-hept-2-enoyl-ACPNAD+ oxidoreductase (A-specific), encoded by 862962.26.peg.973.
- 6-methyl-heptanoyl-ACP + H+ + Malonyl-[acyl-carrier protein] → 8-methyl-3-oxo-nonanoyl-ACP + Acyl carrier protein + CO2 in the cytosol. 6-methyl-heptanoyl-ACPmalonyl-[acyl-carrier-protein] C-acyltransferase (decarboxylating), encoded by (862962.26.peg.4108 or 862962.26.peg.1468 or 862962.26.peg.3169) and 862962.26.peg.168.
- 8-methyl-3-oxo-nonanoyl-ACP + H+ + NADPH ⇌ 8-methyl-3-hydroxy-nonanoyl-ACP + NADP+ in the cytosol. 8-methyl-3-oxo-nonanoyl-ACPNADP+ oxidoreductase, encoded by 862962.26.peg.4139 or 862962.26.peg.3470 or 862962.26.peg.1467 or 862962.26.peg.1570 or 862962.26.peg.2240.
- 8-methyl-3-hydroxy-nonanoyl-ACP → 8-methyl-trans-non-2-enoyl-ACP + H2O in the cytosol. 8-methyl-3-hydroxy-nonanoyl-ACP hydro-lyase, encoded by 862962.26.peg.906.
- 8-methyl-trans-non-2-enoyl-ACP + H+ + NADH → 8-methyl-nonanoyl-ACP + NAD+ in the cytosol. 8-methyl-trans-non-2-enoyl-ACPNAD+ oxidoreductase (A-specific), encoded by 862962.26.peg.973.
- 8-methyl-nonanoyl-ACP + H+ + Malonyl-[acyl-carrier protein] → 10-methyl-3-oxo-undecanoyl-ACP + Acyl carrier protein + CO2 in the cytosol. 8-methyl-nonanoyl-ACPmalonyl-[acyl-carrier-protein] C-acyltransferase (decarboxylating), encoded by (862962.26.peg.4108 or 862962.26.peg.1468 or 862962.26.peg.3169) and 862962.26.peg.168.
- 10-methyl-3-oxo-undecanoyl-ACP + H+ + NADPH ⇌ 10-methyl-3-hydroxy-undecanoyl-ACP + NADP+ in the cytosol. 10-methyl-3-oxo-undecanoyl-ACPNADP+ oxidoreductase, encoded by 862962.26.peg.4139 or 862962.26.peg.3470 or 862962.26.peg.1467 or 862962.26.peg.1570 or 862962.26.peg.2240.
- 10-methyl-3-hydroxy-undecanoyl-ACP → 10-methyl-trans-undec-2-enoyl-ACP + H2O in the cytosol. 10-methyl-3-hydroxy-undecanoyl-ACP hydro-lyase, encoded by 862962.26.peg.906.
- 10-methyl-trans-undec-2-enoyl-ACP + H+ + NADH → 10-methyl-undecanoyl-ACP + NAD+ in the cytosol. 10-methyl-trans-undec-2-enoyl-ACPNAD+ oxidoreductase (A-specific), encoded by 862962.26.peg.973.
- 10-methyl-undecanoyl-ACP + H+ + Malonyl-[acyl-carrier protein] → 12-methyl-3-oxo-tridecanoyl-ACP + Acyl carrier protein + CO2 in the cytosol. 10-methyl-undecanoyl-ACPmalonyl-[acyl-carrier-protein] C-acyltransferase (decarboxylating), encoded by (862962.26.peg.4108 or 862962.26.peg.1468 or 862962.26.peg.3169) and 862962.26.peg.168.
- 12-methyl-3-oxo-tridecanoyl-ACP + H+ + NADPH ⇌ 12-methyl-3-hydroxy-tridecanoyl-ACP + NADP+ in the cytosol. 12-methyl-3-oxo-tridecanoyl-ACPNADP+ oxidoreductase, encoded by 862962.26.peg.4139 or 862962.26.peg.3470 or 862962.26.peg.1467 or 862962.26.peg.1570 or 862962.26.peg.2240.
- 12-methyl-3-hydroxy-tridecanoyl-ACP → 12-methyl-trans-tridec-2-enoyl-ACP + H2O in the cytosol. 12-methyl-3-hydroxy-tridecanoyl-ACP hydro-lyase, encoded by 862962.26.peg.906.
- 12-methyl-trans-tridec-2-enoyl-ACP + H+ + NADH → 12-methyl-tridecanoyl-ACP + NAD+ in the cytosol. 12-methyl-trans-tridec-2-enoyl-ACPNAD+ oxidoreductase (A-specific), encoded by 862962.26.peg.973.
- 12-methyl-tridecanoyl-ACP + H+ + Malonyl-[acyl-carrier protein] → 14-methyl-3-oxo-pentadecanoyl-ACP + Acyl carrier protein + CO2 in the cytosol. 12-methyl-tridecanoyl-ACPmalonyl-[acyl-carrier-protein] C-acyltransferase (decarboxylating), encoded by (862962.26.peg.4108 or 862962.26.peg.1468 or 862962.26.peg.3169) and 862962.26.peg.168.
- 14-methyl-3-oxo-pentadecanoyl-ACP + H+ + NADPH ⇌ 14-methyl-3-hydroxy-pentadecanoyl-ACP + NADP+ in the cytosol. 14-methyl-3-oxo-pentadecanoyl-ACPNADP+ oxidoreductase, encoded by 862962.26.peg.4139 or 862962.26.peg.3470 or 862962.26.peg.1467 or 862962.26.peg.1570 or 862962.26.peg.2240.
- 14-methyl-3-hydroxy-pentadecanoyl-ACP → 14-methyl-trans-pentadec-2-enoyl-ACP + H2O in the cytosol. 14-methyl-3-hydroxy-pentadecanoyl-ACP hydro-lyase, encoded by 862962.26.peg.906.
- 14-methyl-trans-pentadec-2-enoyl-ACP + H+ + NADH → 14-methyl-pentadecanoyl-ACP + NAD+ in the cytosol. 14-methyl-trans-pentadec-2-enoyl-ACPNAD+ oxidoreductase (A-specific), encoded by 862962.26.peg.973.
- 3-methylbutanoyl-ACP,isovaleryl-ACP + H+ + Malonyl-[acyl-carrier protein] → 5-methyl-3-oxo-hexanoyl-ACP + Acyl carrier protein + CO2 in the cytosol. 3-methylbutanoyl-ACPmalonyl-[acyl-carrier-protein] C-acyltransferase (decarboxylating), encoded by (862962.26.peg.4108 or 862962.26.peg.1468 or 862962.26.peg.3169) and 862962.26.peg.168.
- 5-methyl-3-oxo-hexanoyl-ACP + H+ + NADPH ⇌ 5-methyl-3-hydroxy-hexanoyl-ACP + NADP+ in the cytosol. 5-methyl-3-oxo-hexanoyl-ACPNADP+ oxidoreductase, encoded by 862962.26.peg.4139 or 862962.26.peg.3470 or 862962.26.peg.1467 or 862962.26.peg.1570 or 862962.26.peg.2240.
- 5-methyl-3-hydroxy-hexanoyl-ACP → 5-methyl-trans-hex-2-enoyl-ACP + H2O in the cytosol. 5-methyl-3-hydroxy-hexanoyl-ACP hydro-lyase, encoded by 862962.26.peg.906.
- 5-methyl-trans-hex-2-enoyl-ACP + H+ + NADH → 5-methyl-hexanoyl-ACP + NAD+ in the cytosol. 5-methyl-trans-hex-2-enoyl-ACPNAD+ oxidoreductase (A-specific), encoded by 862962.26.peg.973.
- 5-methyl-hexanoyl-ACP + H+ + Malonyl-[acyl-carrier protein] → 7-methyl-3-oxo-octanoyl-ACP + Acyl carrier protein + CO2 in the cytosol. 5-methyl-hexanoyl-ACPmalonyl-[acyl-carrier-protein] C-acyltransferase (decarboxylating), encoded by (862962.26.peg.4108 or 862962.26.peg.1468 or 862962.26.peg.3169) and 862962.26.peg.168.
- 7-methyl-3-oxo-octanoyl-ACP + H+ + NADPH ⇌ 7-methyl-3-hydroxy-octanoyl-ACP + NADP+ in the cytosol. 7-methyl-3-oxo-octanoyl-ACPNADP+ oxidoreductase, encoded by 862962.26.peg.4139 or 862962.26.peg.3470 or 862962.26.peg.1467 or 862962.26.peg.1570 or 862962.26.peg.2240.
- 7-methyl-3-hydroxy-octanoyl-ACP → 7-methyl-trans-oct-2-enoyl-ACP + H2O in the cytosol. 7-methyl-3-hydroxy-octanoyl-ACP hydro-lyase, encoded by 862962.26.peg.906.
- 7-methyl-trans-oct-2-enoyl-ACP + H+ + NADH → 7-methyl-octanoyl-ACP + NAD+ in the cytosol. 7-methyl-trans-oct-2-enoyl-ACPNAD+ oxidoreductase (A-specific), encoded by 862962.26.peg.973.
- 7-methyl-octanoyl-ACP + H+ + Malonyl-[acyl-carrier protein] → 9-methyl-3-oxo-decanoyl-ACP + Acyl carrier protein + CO2 in the cytosol. 7-methyl-octanoyl-ACPmalonyl-[acyl-carrier-protein] C-acyltransferase (decarboxylating), encoded by (862962.26.peg.4108 or 862962.26.peg.1468 or 862962.26.peg.3169) and 862962.26.peg.168.
- 9-methyl-3-oxo-decanoyl-ACP + H+ + NADPH ⇌ 9-methyl-3-hydroxy-decanoyl-ACP + NADP+ in the cytosol. 9-methyl-3-oxo-decanoyl-ACPNADP+ oxidoreductase, encoded by 862962.26.peg.4139 or 862962.26.peg.3470 or 862962.26.peg.1467 or 862962.26.peg.1570 or 862962.26.peg.2240.
- 9-methyl-3-hydroxy-decanoyl-ACP → 9-methyl-trans-dec-2-enoyl-ACP + H2O in the cytosol. 9-methyl-3-hydroxy-decanoyl-ACP hydro-lyase, encoded by 862962.26.peg.906.
- 9-methyl-trans-dec-2-enoyl-ACP + H+ + NADH → 9-methyl-decanoyl-ACP + NAD+ in the cytosol. 9-methyl-trans-dec-2-enoyl-ACPNAD+ oxidoreductase (A-specific), encoded by 862962.26.peg.973.
- 9-methyl-decanoyl-ACP + H+ + Malonyl-[acyl-carrier protein] → 11-methyl-3-oxo-dodecanoyl-ACP + Acyl carrier protein + CO2 in the cytosol. 9-methyl-decanoyl-ACPmalonyl-[acyl-carrier-protein] C-acyltransferase (decarboxylating), encoded by (862962.26.peg.4108 or 862962.26.peg.1468 or 862962.26.peg.3169) and 862962.26.peg.168.
- 11-methyl-3-oxo-dodecanoyl-ACP + H+ + NADPH ⇌ 11-methyl-3-hydroxy-dodecanoyl-ACP + NADP+ in the cytosol. 11-methyl-3-oxo-dodecanoyl-ACPNADP+ oxidoreductase, encoded by 862962.26.peg.4139 or 862962.26.peg.3470 or 862962.26.peg.1467 or 862962.26.peg.1570 or 862962.26.peg.2240.
- 11-methyl-3-hydroxy-dodecanoyl-ACP → 11-methyl-trans-dodec-2-enoyl-ACP + H2O in the cytosol. 11-methyl-3-hydroxy-dodecanoyl-ACP hydro-lyase, encoded by 862962.26.peg.906.
- 11-methyl-trans-dodec-2-enoyl-ACP + H+ + NADH → 11-methyl-dodecanoyl-ACP + NAD+ in the cytosol. 11-methyl-trans-dodec-2-enoyl-ACPNAD+ oxidoreductase (A-specific), encoded by 862962.26.peg.973.
- 11-methyl-dodecanoyl-ACP + H+ + Malonyl-[acyl-carrier protein] → 13-methyl-3-oxo-tetra-decanoyl-ACP + Acyl carrier protein + CO2 in the cytosol. 11-methyl-dodecanoyl-ACPmalonyl-[acyl-carrier-protein] C-acyltransferase (decarboxylating), encoded by (862962.26.peg.4108 or 862962.26.peg.1468 or 862962.26.peg.3169) and 862962.26.peg.168.
- 13-methyl-3-oxo-tetra-decanoyl-ACP + H+ + NADPH ⇌ 13-methyl-3-hydroxy-tetra-decanoyl-ACP + NADP+ in the cytosol. 13-methyl-3-oxo-tetra-decanoyl-ACPNADP+ oxidoreductase, encoded by 862962.26.peg.4139 or 862962.26.peg.3470 or 862962.26.peg.1467 or 862962.26.peg.1570 or 862962.26.peg.2240.
- 13-methyl-3-hydroxy-tetra-decanoyl-ACP → 13-methyl-trans-tetra-dec-2-enoyl-ACP + H2O in the cytosol. 13-methyl-3-hydroxy-tetra-decanoyl-ACP hydro-lyase, encoded by 862962.26.peg.906.
- 13-methyl-trans-tetra-dec-2-enoyl-ACP + H+ + NADH → 13-methyl-tetra-decanoyl-ACP + NAD+ in the cytosol. 13-methyl-trans-tetra-dec-2-enoyl-ACPNAD+ oxidoreductase (A-specific), encoded by 862962.26.peg.973.
- 13-methyl-tetra-decanoyl-ACP + H+ + Malonyl-[acyl-carrier protein] → 15-methyl-3-oxo-hexa-decanoyl-ACP + Acyl carrier protein + CO2 in the cytosol. 13-methyl-tetra-decanoyl-ACPmalonyl-[acyl-carrier-protein] C-acyltransferase (decarboxylating), encoded by (862962.26.peg.4108 or 862962.26.peg.1468 or 862962.26.peg.3169) and 862962.26.peg.168.
- 15-methyl-3-oxo-hexa-decanoyl-ACP + H+ + NADPH ⇌ 15-methyl-3-hydroxy-hexa-decanoyl-ACP + NADP+ in the cytosol. 15-methyl-3-oxo-hexa-decanoyl-ACPNADP+ oxidoreductase, encoded by 862962.26.peg.4139 or 862962.26.peg.3470 or 862962.26.peg.1467 or 862962.26.peg.1570 or 862962.26.peg.2240.
- 15-methyl-3-hydroxy-hexa-decanoyl-ACP → 15-methyl-trans-hexa-dec-2-enoyl-ACP + H2O in the cytosol. 15-methyl-3-hydroxy-hexa-decanoyl-ACP hydro-lyase, encoded by 862962.26.peg.906.
- 15-methyl-trans-hexa-dec-2-enoyl-ACP + H+ + NADH → 15-methyl-hexa-decanoyl-ACP + NAD+ in the cytosol. 15-methyl-trans-hexa-dec-2-enoyl-ACPNAD+ oxidoreductase (A-specific), encoded by 862962.26.peg.973.
- 2-methylbutanoyl-ACP,2-methylbutyryl-ACP + H+ + Malonyl-[acyl-carrier protein] → 4-methyl-3-oxo-hexanoyl-ACP + Acyl carrier protein + CO2 in the cytosol. 4-methyl-3-oxo-hexanoyl-ACPmalonyl-[acyl-carrier-protein] C-acyltransferase (decarboxylating), encoded by (862962.26.peg.4108 or 862962.26.peg.1468 or 862962.26.peg.3169) and 862962.26.peg.168.
- 4-methyl-3-oxo-hexanoyl-ACP + H+ + NADPH ⇌ 4-methyl-3-hydroxy-hexanoyl-ACP + NADP+ in the cytosol. 4-methyl-3-oxo-hexanoyl-ACPNADP+ oxidoreductase, encoded by 862962.26.peg.4139 or 862962.26.peg.3470 or 862962.26.peg.1467 or 862962.26.peg.1570 or 862962.26.peg.2240.
- 4-methyl-3-hydroxy-hexanoyl-ACP → 4-methyl-trans-hex-2-enoyl-ACP + H2O in the cytosol. 4-methyl-3-hydroxy-hexanoyl-ACP hydro-lyase, encoded by 862962.26.peg.906.
- 4-methyl-trans-hex-2-enoyl-ACP + H+ + NADH → 4-methyl-hexanoyl-ACP + NAD+ in the cytosol. 4-methyl-trans-hex-2-enoyl-ACPNAD+ oxidoreductase (A-specific), encoded by 862962.26.peg.973.
- 4-methyl-hexanoyl-ACP + H+ + Malonyl-[acyl-carrier protein] → 6-methyl-3-oxo-octanoyl-ACP + Acyl carrier protein + CO2 in the cytosol. 4-methyl-hexanoyl-ACPmalonyl-[acyl-carrier-protein] C-acyltransferase (decarboxylating), encoded by (862962.26.peg.4108 or 862962.26.peg.1468 or 862962.26.peg.3169) and 862962.26.peg.168.
- 6-methyl-3-oxo-octanoyl-ACP + H+ + NADPH ⇌ 6-methyl-3-hydroxy-octanoyl-ACP + NADP+ in the cytosol. 6-methyl-3-oxo-octanoyl-ACPNADP+ oxidoreductase, encoded by 862962.26.peg.4139 or 862962.26.peg.3470 or 862962.26.peg.1467 or 862962.26.peg.1570 or 862962.26.peg.2240.
- 6-methyl-3-hydroxy-octanoyl-ACP → 6-methyl-trans-oct-2-enoyl-ACP + H2O in the cytosol. 6-methyl-3-hydroxy-octanoyl-ACP hydro-lyase, encoded by 862962.26.peg.906.
- 6-methyl-trans-oct-2-enoyl-ACP + H+ + NADH → 6-methyl-octanoyl-ACP + NAD+ in the cytosol. 6-methyl-trans-oct-2-enoyl-ACPNAD+ oxidoreductase (A-specific), encoded by 862962.26.peg.973.
- 6-methyl-octanoyl-ACP + H+ + Malonyl-[acyl-carrier protein] → 8-methyl-3-oxo-decanoyl-ACP + Acyl carrier protein + CO2 in the cytosol. 6-methyl-octanoyl-ACPmalonyl-[acyl-carrier-protein] C-acyltransferase (decarboxylating), encoded by (862962.26.peg.4108 or 862962.26.peg.1468 or 862962.26.peg.3169) and 862962.26.peg.168.
- 8-methyl-3-oxo-decanoyl-ACP + H+ + NADPH ⇌ 8-methyl-3-hydroxy-decanoyl-ACP + NADP+ in the cytosol. 8-methyl-3-oxo-decanoyl-ACPNADP+ oxidoreductase, encoded by 862962.26.peg.4139 or 862962.26.peg.3470 or 862962.26.peg.1467 or 862962.26.peg.1570 or 862962.26.peg.2240.
- 8-methyl-3-hydroxy-decanoyl-ACP → 8-methyl-trans-dec-2-enoyl-ACP + H2O in the cytosol. 8-methyl-3-hydroxy-decanoyl-ACP hydro-lyase, encoded by 862962.26.peg.906.
- 8-methyl-trans-dec-2-enoyl-ACP + H+ + NADH → 8-methyl-decanoyl-ACP + NAD+ in the cytosol. 8-methyl-trans-dec-2-enoyl-ACPNAD+ oxidoreductase (A-specific), encoded by 862962.26.peg.973.
- 8-methyl-decanoyl-ACP + H+ + Malonyl-[acyl-carrier protein] → 10-methyl-3-oxo-dodecanoyl-ACP + Acyl carrier protein + CO2 in the cytosol. 8-methyl-decanoyl-ACPmalonyl-[acyl-carrier-protein] C-acyltransferase (decarboxylating), encoded by (862962.26.peg.4108 or 862962.26.peg.1468 or 862962.26.peg.3169) and 862962.26.peg.168.
- 10-methyl-3-oxo-dodecanoyl-ACP + H+ + NADPH ⇌ 10-methyl-3-hydroxy-dodecanoyl-ACP + NADP+ in the cytosol. 10-methyl-3-oxo-dodecanoyl-ACPNADP+ oxidoreductase, encoded by 862962.26.peg.4139 or 862962.26.peg.3470 or 862962.26.peg.1467 or 862962.26.peg.1570 or 862962.26.peg.2240.
- 10-methyl-3-hydroxy-dodecanoyl-ACP → 10-methyl-trans-dodec-2-enoyl-ACP + H2O in the cytosol. 10-methyl-3-hydroxy-dodecanoyl-ACP hydro-lyase, encoded by 862962.26.peg.906.
- 10-methyl-trans-dodec-2-enoyl-ACP + H+ + NADH → 10-methyl-dodecanoyl-ACP + NAD+ in the cytosol. 10-methyl-trans-dodec-2-enoyl-ACPNAD+ oxidoreductase (A-specific), encoded by 862962.26.peg.973.
- 10-methyl-dodecanoyl-ACP + H+ + Malonyl-[acyl-carrier protein] → 12-methyl-3-oxo-tetra-decanoyl-ACP + Acyl carrier protein + CO2 in the cytosol. 10-methyl-dodecanoyl-ACPmalonyl-[acyl-carrier-protein] C-acyltransferase (decarboxylating), encoded by (862962.26.peg.4108 or 862962.26.peg.1468 or 862962.26.peg.3169) and 862962.26.peg.168.
- 12-methyl-3-oxo-tetra-decanoyl-ACP + H+ + NADPH ⇌ 12-methyl-3-hydroxy-tetra-decanoyl-ACP + NADP+ in the cytosol. 12-methyl-3-oxo-tetra-decanoyl-ACPNADP+ oxidoreductase, encoded by 862962.26.peg.4139 or 862962.26.peg.3470 or 862962.26.peg.1467 or 862962.26.peg.1570 or 862962.26.peg.2240.
- 12-methyl-3-hydroxy-tetra-decanoyl-ACP → 12-methyl-trans-tetra-dec-2-enoyl-ACP + H2O in the cytosol. 12-methyl-3-hydroxy-tetra-decanoyl-ACP hydro-lyase, encoded by 862962.26.peg.906.
- 12-methyl-trans-tetra-dec-2-enoyl-ACP + H+ + NADH → 12-methyl-tetra-decanoyl-ACP + NAD+ in the cytosol. 12-methyl-trans-tetra-dec-2-enoyl-ACPNAD+ oxidoreductase (A-specific), encoded by 862962.26.peg.973.
- 12-methyl-tetra-decanoyl-ACP + H+ + Malonyl-[acyl-carrier protein] → 14-methyl-3-oxo-hexa-decanoyl-ACP + Acyl carrier protein + CO2 in the cytosol. 12-methyl-tetra-decanoyl-ACPmalonyl-[acyl-carrier-protein] C-acyltransferase (decarboxylating), encoded by (862962.26.peg.4108 or 862962.26.peg.1468 or 862962.26.peg.3169) and 862962.26.peg.168.
- 14-methyl-3-oxo-hexa-decanoyl-ACP + H+ + NADPH ⇌ 14-methyl-3-hydroxy-hexa-decanoyl-ACP + NADP+ in the cytosol. 14-methyl-3-oxo-hexa-decanoyl-ACPNADP+ oxidoreductase, encoded by 862962.26.peg.4139 or 862962.26.peg.3470 or 862962.26.peg.1467 or 862962.26.peg.1570 or 862962.26.peg.2240.
- 14-methyl-3-hydroxy-hexa-decanoyl-ACP → 14-methyl-trans-hexa-dec-2-enoyl-ACP + H2O in the cytosol. 14-methyl-3-hydroxy-hexa-decanoyl-ACP hydro-lyase, encoded by 862962.26.peg.906.
- 14-methyl-trans-hexa-dec-2-enoyl-ACP + H+ + NADH → 14-methyl-hexa-decanoyl-ACP + NAD+ in the cytosol. 14-methyl-trans-hexa-dec-2-enoyl-ACPNAD+ oxidoreductase (A-specific), encoded by 862962.26.peg.973.
- ATP-energy + CoA + Fatty acid (Anteiso-C15:0) ⇌ Fa4coa,Anteiso-C15:0 CoA Anteisopentadecanoyl-CoA + AMP + Diphosphate in the cytosol. Fatty-acid--CoA ligase (ANTEISO15), encoded by 862962.26.peg.4543 or 862962.26.peg.1876 or 862962.26.peg.2302 or 862962.26.peg.381 or 862962.26.peg.3849.
- ATP-energy + CoA + Fatty acid (Anteiso-C17:0) ⇌ Fa12coa,Anteiso-C17:0 CoA Anteisoheptadecanoyl-CoA + AMP + Diphosphate in the cytosol. Fatty-acid--CoA ligase (ANTEISO17), encoded by 862962.26.peg.4543 or 862962.26.peg.1876 or 862962.26.peg.2302 or 862962.26.peg.381 or 862962.26.peg.3849.
- ATP-energy + CoA + Fatty acid (Iso-C14:0) ⇌ AMP + Fa1coa,Iso-C14:0 CoA Isotetradecanoyl-CoA + Diphosphate in the cytosol. Fatty-acid--CoA ligase (ISO14), encoded by 862962.26.peg.4543 or 862962.26.peg.1876 or 862962.26.peg.2302 or 862962.26.peg.381 or 862962.26.peg.3849.
- ATP-energy + CoA + Fatty acid (Iso-C15:0) ⇌ AMP + Fa3coa,Iso-C15:0 CoA Isopentadecanoyl-CoA + Diphosphate in the cytosol. Fatty-acid--CoA ligase (ISO15), encoded by 862962.26.peg.4543 or 862962.26.peg.1876 or 862962.26.peg.2302 or 862962.26.peg.381 or 862962.26.peg.3849.
- ATP-energy + CoA + Fatty acid (iso-C16:0) ⇌ AMP + Fa6coa,Iso-C16:0 CoA Isohexadecanoyl-CoA + Diphosphate in the cytosol. Fatty-acid--CoA ligase (ISO16), encoded by 862962.26.peg.4543 or 862962.26.peg.1876 or 862962.26.peg.2302 or 862962.26.peg.381 or 862962.26.peg.3849.
- ATP-energy + CoA + Fatty acid (Iso-C17:0) ⇌ AMP + Fa11coa, Iso-C17:0 CoA Isoheptadecanoyl-CoA + Diphosphate in the cytosol. Fatty-acid--CoA ligase (ISO17), encoded by 862962.26.peg.4543 or 862962.26.peg.1876 or 862962.26.peg.2302 or 862962.26.peg.381 or 862962.26.peg.3849.